cob(II)yrinate a,c-diamide biosynthesis I (early cobalt insertion) in Ruminococcaceae bacterium D16
Subsystem of Generated by homology with MetaCyc database (JunGeng/Microbiota-D3), a genome-scale metabolic model of Ruminococcaceae bacterium D16. It holds 11 reactions and 10 genes.

1. cobalt-precorrin-8 methylmutase, EC 5.4.99.60
   cobalt-precorrin-8 → cobyrinate + H+  (system)
   Genes: WP_051355023.1

2. cobyrinate a,c-diamide synthase;cobyrinate A,C-diamide synthase, EC 6.3.5.11
   2 ATP + cobyrinate + 2 L-glutamine + 2 H2O → 2 ADP + cob(II)yrinate a,c-diamide + 2 L-glutamate + 2 H+ + 2 phosphate  (system)
   Genes: WP_040648925.1

3. cobalt-precorrin-3 (C17)-methyltransferase;cobalt-precorrin 3 methyltransferase
   cobalt-precorrin-3 + S-Adenosyl-L-methionine → S-adenosyl-L-homocysteine + cobalt-precorrin-4  (system)
   Genes: WP_008981959.1

4. cobalt precorrin-4 (C11)-methyltransferase, EC 2.1.1.271
   cobalt-precorrin-4 + S-Adenosyl-L-methionine → S-adenosyl-L-homocysteine + cobalt-precorrin-5A + H+  (system)
   Genes: WP_008981957.1
   Evidence: PMID 9665173

5. cobalt-precorrin 5A hydrolase, EC 3.7.1.12
   cobalt-precorrin-5A + H2O → acetaldehyde + cobalt-precorrin-5B + H+  (system)
   Genes: WP_008981958.1

6. cobalt-precorrin-5B (C1)-methyltransferase, EC 2.1.1.195
   cobalt-precorrin-5B + S-Adenosyl-L-methionine → S-adenosyl-L-homocysteine + cobalt-precorrin-6A  (system)
   Genes: WP_008981955.1

7. cobalt-precorrin-6A reductase, EC 1.3.1.106
   cobalt-precorrin-6A + NADH → cobalt-precorrin-6B + NAD+  (system)
   Genes: WP_040648643.1

8. uroporphyrinogen-III C-methyltransferase;uroporphyrin-III (C2)-methyltransferase;S-adenosyl-L-methionine:uroporphyrinogen-III C-methyltransferase;uroporphyrinogen-III (C2)-methyltransferase
   S-Adenosyl-L-methionine + uroporphyrinogen-III → S-adenosyl-L-homocysteine + precorrin-1 + H+  (system)
   Genes: WP_008980267.1 or WP_020989532.1

9. uroporphyrinogen-III (C7)-methyltransferase;uroporphyrin-III (C7)-methyltransferase;precorrin-1 C-methyltransferase;S-adenosyl-L-methionine:precorrin-1 C-methyltransferase
   precorrin-1 + S-Adenosyl-L-methionine → S-adenosyl-L-homocysteine + precorrin-2  (system)
   Genes: WP_008980267.1 or WP_020989532.1

10. precorrin-2 dehydrogenase, EC 1.3.1.76
   precorrin-2 + NAD+ → NADH + 2 H+ + sirohydrochlorin  (system)
   Genes: WP_008980267.1 or WP_020989532.1

11. sirohydrochlorin cobaltochelatase, EC 4.99.1.3
   Co2+ + sirohydrochlorin → cobalt-sirohydrochlorin + 2 H+  (system)
   Genes: WP_020989375.1